One subsystem of 1089544.3 (emmamglass/ProbioticsAndWomensHealth), a genome-scale metabolic model of Amycolatopsis benzoatilytica AK 16/65: 3 reactions and 23 genes.
The model file names no subsystems; reactions are grouped by the subsystem or pathway that their identifiers have in BiGG, VMH, KEGG or MetaCyc, so a group may be only a fragment of its pathway.
Identifiers like amd:AMED_8391 are KEGG genes, often of other species, which seem to stand in for this genome's matching genes.

reaction | equation | compartment | EC | gene rule | PMID
Retinol Dehydrogenase | Retinol + NAD ⇌ Retinal + NADH + H+ | cytosol | 1.1.1.1, 1.1.1.105 | amd:AMED_8391 or bgf:BC1003_2132 or amd:AMED_3450 or sai:Saci_2126 or gym:GYMC10_3212 or req:REQ_29010 or ret:RHE_CH00460 or hma:pNG7103 or toy:FO059_07865 or myn:MyAD_23420 or plat:C6W10_00715 or amd:AMED_7375 or mwa:E4K62_17995 or std:SPPN_10495 or cgl:NCgl0219 or rha:RHA1_ro11170 or tvo:TVG1348694 or msm:MSMEG_6616 or nzo:SAMEA4504057_0298 or paut:Pdca_29430 or bxe:Bxe_B2518 | -
Retinol: Nadp+ Oxidoreductase | NADP + Retinol ⇌ NADPH + H+ + Retinal | cytosol | 1.1.1.-, 1.1.1.300 | mphy:MCBMB27_03239 or hyg:AUC43_16060 | -
rxn11894 | 9-cis-Retinol + NADP ⇌ 9-cis-Retinal + NADPH + H+ | cytosol | 1.1.1.- | mphy:MCBMB27_03239 or hyg:AUC43_16060 | -

Subsystem: Retinol metabolism